One subsystem of 28445.10 (emmamglass/ProbioticsAndWomensHealth), a genome-scale metabolic model of Mycobacterium intermedium: 5 reactions and 6 genes.
The model file names no subsystems; reactions are grouped by the subsystem or pathway that their identifiers have in BiGG, VMH, KEGG or MetaCyc, so a group may be only a fragment of its pathway.
Gene identifiers with a prefix, such as psei:GCE65_08370, appear to be sequence matches in KEGG and can belong to other species.

reaction | equation | compartment | EC | gene rule | PMID
(R)-Prunasin beta-D-glucohydrolase | H2O + (R)-Prunasin ⇌ Mandelonitrile + ALPHA-D-GLUCOSE | cytosol | 3.2.1.118 | psei:GCE65_08370 or noa:BKM31_32915 or mfol:DXT68_14260 or mshg:MSG_00375 | -
amygdalin beta-glucosidase | (R)-Prunasin + ALPHA-D-GLUCOSE ⇌ (R)-Amygdalin + H2O | cytosol | 3.2.1.117 | psei:GCE65_08370 or noa:BKM31_32915 or mfol:DXT68_14260 or mshg:MSG_00375 | -
(5-Glutamyl)-peptide:amino-acid 5-glutamyltransferase | L-3-Cyanoalanine + L-Glutamate ⇌ gamma-Glutamyl-beta-cyanoalanine + H2O | cytosol | 2.3.2.2 | mir:OCQ_06270 | -
alpha-Aminopropiononitrile aminohydrolase | alpha-Aminopropiononitrile + 2 H2O + H+ ⇌ NH3 + D-Alanine | cytosol | 3.5.5.1 | mmal:CKJ54_19180 | -
gamma-Amino-gamma-cyanobutanoate aminohydrolase | 4-Amino-4-cyanobutanoic acid + 2 H2O ⇌ NH3 + D-Glutamate | cytosol | 3.5.5.1 | mmal:CKJ54_19180 | -

Genes: psei:GCE65_08370, noa:BKM31_32915, mfol:DXT68_14260, mshg:MSG_00375, mir:OCQ_06270, mmal:CKJ54_19180

Subsystem: Cyanoamino acid metabolism